Cheung2014_Supplementary data 1_complete model (sshameer/DielLeafModeling): Transport (part 2 of 25)
Organism: an organism or community that the file does not name
4570 reactions.
The model file names no subsystems; reactions are grouped by the subsystem or pathway that their identifiers have in BiGG, VMH, KEGG or MetaCyc, so a group may be only a fragment of its pathway.

- PROTON_Dark [cytosol] + URACIL_Dark [cytosol] + NADPH_Dark [cytosol] -> DI-H-URACIL Dark c [defaultCompartment] + NADP_Dark [cytosol]. 1.3.1.2-RXN Dark c, no gene assigned.
- GLC-6-P Dark c [defaultCompartment] + NADP_Dark [cytosol] -> PROTON_Dark [cytosol] + D-6-P-GLUCONO-DELTA-LACTONE Dark c [defaultCompartment] + NADPH_Dark [cytosol]. GLU6PDEHYDROG-RXN Dark c, no gene assigned.
- NADPH_Dark [cytosol] + PROTON_Dark [cytosol] + LOGANIN_Dark [cytosol] + OXYGEN-MOLECULE Dark c [defaultCompartment] -> SECOLOGANIN-CPD Dark c [defaultCompartment] + 2 WATER_Dark [cytosol] + NADP_Dark [cytosol]. 1.3.3.9-RXN Dark c, no gene assigned.
- GLC_Dark [cytosol] + NADP_Dark [cytosol] -> PROTON_Dark [cytosol] + GLC-D-LACTONE Dark c [defaultCompartment] + NADPH_Dark [cytosol]. GLUCOSE-1-DEHYDROGENASE-RXN-(NADP) Dark c, no gene assigned.
- 2-KETOGLUTARATE Dark c [defaultCompartment] + LYS_Dark [cytosol] + NADPH_Dark [cytosol] + PROTON_Dark [cytosol] -> WATER_Dark [cytosol] + NADP_Dark [cytosol] + SACCHAROPINE_Dark [cytosol]. 1.5.1.8-RXN Dark c, no gene assigned.
- L-GULONATE Dark c [defaultCompartment] + NADP_Dark [cytosol] -> PROTON_Dark [cytosol] + GLUCURONATE_Dark [cytosol] + NADPH_Dark [cytosol]. GLUCURONATE-REDUCTASE-RXN Dark c, no gene assigned.
- ATP_Dark [cytosol] + GLUCURONATE_Dark [cytosol] -> PROTON_Dark [cytosol] + ADP_Dark [cytosol] + CPD-510 Dark c [defaultCompartment]. GLUCURONOKINASE-RXN Dark c, no gene assigned.
- STEAROYL-COA Dark c [defaultCompartment] + 2 FERROCYTOCHROME-B5 Dark c [defaultCompartment] + 2 PROTON_Dark [cytosol] + OXYGEN-MOLECULE Dark c [defaultCompartment] -> 2 WATER_Dark [cytosol] + OLEOYL-COA Dark c [defaultCompartment] + 2 FERRICYTOCHROME-B5 Dark c [defaultCompartment]. 1.14.19.1-RXN Dark c, no gene assigned.
- WATER_Dark [cytosol] + S-PRENYL-L-CYSTEINE Dark c [defaultCompartment] + OXYGEN-MOLECULE Dark c [defaultCompartment] -> PRENAL_Dark [cytosol] + CYS_Dark [cytosol] + HYDROGEN-PEROXIDE Dark c [defaultCompartment]. 1.8.3.5-RXN Dark c, no gene assigned.
- ATP_Dark [cytosol] + CYS_Dark [cytosol] + PROTON_Dark [cytosol] + CYS-tRNAs Dark c [defaultCompartment] -> Charged-CYS-tRNAs Dark c [defaultCompartment] + AMP_Dark [cytosol] + PPI_Dark [cytosol]. CYSTEINE--TRNA-LIGASE-RXN Dark c, no gene assigned.
- PPI_Dark [cytosol] + UDP-GLUCOSE Dark c [defaultCompartment] -> PROTON_Dark [cytosol] + GLC-1-P Dark c [defaultCompartment] + UTP_Dark [cytosol]. RXN-11505 Dark c, no gene assigned.
- PROTON_Dark [cytosol] + CPD-729 Dark c [defaultCompartment] + NADPH_Dark [cytosol] -> CPD-730 Dark c [defaultCompartment] + NADP_Dark [cytosol]. 12-OXOPHYTODIENOATE-REDUCTASE-RXN Dark c, no gene assigned.
- THREO-DS-ISO-CITRATE Dark c [defaultCompartment] + NADP_Dark [cytosol] <-> 2-KETOGLUTARATE Dark c [defaultCompartment] + CARBON-DIOXIDE Dark c [defaultCompartment] + NADPH_Dark [cytosol]. ISOCITDEH-RXN Dark c, no gene assigned.
- PROTON_Dark [cytosol] + 2-DEHYDROPANTOATE Dark c [defaultCompartment] + NADPH_Dark [cytosol] -> L-PANTOATE Dark c [defaultCompartment] + NADP_Dark [cytosol]. 2-DEHYDROPANTOATE-REDUCT-RXN Dark c, no gene assigned.
- XYLITOL_Dark [cytosol] + NADP_Dark [cytosol] -> PROTON_Dark [cytosol] + L-XYLULOSE Dark c [defaultCompartment] + NADPH_Dark [cytosol]. L-XYLULOSE-REDUCTASE-RXN Dark c, no gene assigned.
- NADPH_Dark [cytosol] + PROTON_Dark [cytosol] + 24-DICHLOROPHENOL Dark c [defaultCompartment] + OXYGEN-MOLECULE Dark c [defaultCompartment] -> WATER_Dark [cytosol] + NADP_Dark [cytosol] + 35-DICHLOROCATECHOL Dark c [defaultCompartment]. 24-DICHLOROPHENOL-6-MONOOXYGENASE-RXN Dark c, no gene assigned.
- MAL_Dark [cytosol] + NADP_Dark [cytosol] -> CARBON-DIOXIDE Dark c [defaultCompartment] + PYRUVATE_Dark [cytosol] + NADPH_Dark [cytosol]. MALIC-NADP-RXN Dark c, no gene assigned.
- CINNAMOYL-COA Dark c [defaultCompartment] + NADPH_Dark [cytosol] + PROTON_Dark [cytosol] -> CINNAMALDEHYDE_Dark [cytosol] + NADP_Dark [cytosol] + CO-A Dark c [defaultCompartment]. CINNAMOYL-COA-REDUCTASE-RXN Dark c, no gene assigned.
- MANNITOL-1P Dark c [defaultCompartment] + NADP_Dark [cytosol] -> PROTON_Dark [cytosol] + MANNOSE-6P Dark c [defaultCompartment] + NADPH_Dark [cytosol]. MANNOSE-6-PHOSPHATE-6-REDUCTASE-RXN Dark c, no gene assigned.
- 2 PROTON_Dark [cytosol] + DIHYDROKAEMPFEROL-CMPD Dark c [defaultCompartment] + NADPH_Dark [cytosol] -> LEUCOPELARGONIDIN-CMPD Dark c [defaultCompartment] + NADP_Dark [cytosol]. DIHYDROKAEMPFEROL-4-REDUCTASE-RXN Dark c, no gene assigned.
- METHYLENE-THF Dark c [defaultCompartment] + NADP_Dark [cytosol] -> 5-10-METHENYL-THF Dark c [defaultCompartment] + NADPH_Dark [cytosol]. METHYLENETHFDEHYDROG-NADP-RXN Dark c, no gene assigned.
- PROTON_Dark [cytosol] + 2-TRANS6-TRANS-FARNESAL Dark c [defaultCompartment] + NADPH_Dark [cytosol] -> 2-TRANS6-TRANS-FARNESOL Dark c [defaultCompartment] + NADP_Dark [cytosol]. FARNESOL-DEHYDROGENASE-RXN Dark c, no gene assigned.
- CPD-316 Dark c [defaultCompartment] + NADP_Dark [cytosol] -> 2 PROTON_Dark [cytosol] + RIBOFLAVIN_Dark [cytosol] + NADPH_Dark [cytosol]. NADPH-DEHYDROGENASE-FLAVIN-RXN Dark c, no gene assigned.
- PROTON_Dark [cytosol] + OXIDIZED-GLUTATHIONE Dark c [defaultCompartment] + NADPH_Dark [cytosol] -> 2 GLUTATHIONE_Dark [cytosol] + NADP_Dark [cytosol]. GLUTATHIONE-REDUCT-NADPH-RXN Dark c, no gene assigned.
- L-DEHYDRO-ASCORBATE Dark c [defaultCompartment] + 2 GLUTATHIONE_Dark [cytosol] -> ASCORBATE_Dark [cytosol] + OXIDIZED-GLUTATHIONE Dark c [defaultCompartment]. 1.8.5.1-RXN Dark c, no gene assigned.
- ASCORBATE_Dark [cytosol] + WATER_Dark [cytosol] + OXYGEN-MOLECULE Dark c [defaultCompartment] -> 2 PROTON_Dark [cytosol] + OXALATE_Dark [cytosol] + L-THREONATE Dark c [defaultCompartment]. ASCORBATE-23-DIOXYGENASE-RXN Dark c, no gene assigned.
- 2 PROTON_Dark [cytosol] + OXYGEN-MOLECULE Dark c [defaultCompartment] + OXALATE_Dark [cytosol] -> 2 CARBON-DIOXIDE Dark c [defaultCompartment] + HYDROGEN-PEROXIDE Dark c [defaultCompartment]. OXALATE-OXIDASE-RXN Dark c, no gene assigned.
- HYDROGEN-PEROXIDE Dark c [defaultCompartment] + 2 GLUTATHIONE_Dark [cytosol] -> OXIDIZED-GLUTATHIONE Dark c [defaultCompartment] + 2 WATER_Dark [cytosol]. GLUTATHIONE-PEROXIDASE-RXN Dark c, no gene assigned.
- UDP-GLUCOSE Dark c [defaultCompartment] + WATER_Dark [cytosol] + LIMONIN_Dark [cytosol] -> 2 PROTON_Dark [cytosol] + GLUCOSYL-LIMONIN Dark c [defaultCompartment] + UDP_Dark [cytosol]. 2.4.1.210-RXN Dark c, no gene assigned.
- 5 PROTON_Dark [cytosol] + 2-KETOGLUTARATE Dark c [defaultCompartment] + THIAMINE-PYROPHOSPHATE Dark c [defaultCompartment] -> CARBON-DIOXIDE Dark c [defaultCompartment] + SUCCINATE-SEMIALDEHYDE-THIAMINE-PPI Dark c [defaultCompartment]. 2-OXOGLUT-DECARBOX-RXN Dark c, no gene assigned.
- SUCCINATE-SEMIALDEHYDE-THIAMINE-PPI Dark c [defaultCompartment] + ISOCHORISMATE_Dark [cytosol] -> PYRUVATE_Dark [cytosol] + SUCCINYL-OH-CYCLOHEXADIENE-COOH Dark c [defaultCompartment] + 4 PROTON_Dark [cytosol] + THIAMINE-PYROPHOSPHATE Dark c [defaultCompartment]. SHCHCSYNTH-RXN Dark c, no gene assigned.
- 3 MALONYL-COA Dark c [defaultCompartment] + 3 PROTON_Dark [cytosol] + ISOVALERYL-COA Dark c [defaultCompartment] -> 3 CARBON-DIOXIDE Dark c [defaultCompartment] + 4 CO-A Dark c [defaultCompartment] + 3-METHYL-1-246-TRIHYDROXYPHENYLBUTAN Dark c [defaultCompartment]. 2.3.1.156-RXN Dark c, no gene assigned.
- CPD-4211 Dark c [defaultCompartment] + 3-METHYL-1-246-TRIHYDROXYPHENYLBUTAN Dark c [defaultCompartment] -> PROTON_Dark [cytosol] + PPI_Dark [cytosol] + CPD-7109 Dark c [defaultCompartment]. RXN-7811 Dark c, no gene assigned.
- 5 PPI_Dark [cytosol] + OCTAPRENYL-DIPHOSPHATE Dark c [defaultCompartment] -> FARNESYL-PP Dark c [defaultCompartment] + 5 DELTA3-ISOPENTENYL-PP Dark c [defaultCompartment]. RXN-8992 Dark c, no gene assigned.
- CPD-4211 Dark c [defaultCompartment] + DELTA3-ISOPENTENYL-PP Dark c [defaultCompartment] -> PPI_Dark [cytosol] + GERANYL-PP Dark c [defaultCompartment]. GPPSYN-RXN Dark c, no gene assigned.
- ALL-TRANS-HEXAPRENYL-DIPHOSPHATE Dark c [defaultCompartment] + 3 PPI_Dark [cytosol] -> FARNESYL-PP Dark c [defaultCompartment] + 3 DELTA3-ISOPENTENYL-PP Dark c [defaultCompartment]. TRANS-PENTAPRENYLTRANSFERASE-RXN Dark c, no gene assigned.
- 5 DELTA3-ISOPENTENYL-PP Dark c [defaultCompartment] + GERANYLGERANYL-PP Dark c [defaultCompartment] -> 5 PROTON_Dark [cytosol] + SOLANESYL-PYROPHOSPHATE Dark c [defaultCompartment] + 5 PPI_Dark [cytosol]. RXN-11486 Dark c, no gene assigned.
- x_UMP_Dark [defaultCompartment] + PPI_Dark [cytosol] <-> UTP_Dark [cytosol] + RNA-processing-cost Dark c [defaultCompartment]. UMP_Dark_biomass, no gene assigned.
- PROTON_Dark [cytosol] + UTP_Dark [cytosol] + CPD-490 Dark c [defaultCompartment] -> PPI_Dark [cytosol] + UDP-D-XYLOSE Dark c [defaultCompartment]. 2.7.7.11-RXN Dark c, no gene assigned.
- XANTHOSINE-5-PHOSPHATE Dark c [defaultCompartment] + PPI_Dark [cytosol] -> PRPP_Dark [cytosol] + XANTHINE_Dark [cytosol]. XANPRIBOSYLTRAN-RXN Dark c, no gene assigned.
- x_dAMP_Dark [defaultCompartment] + PPI_Dark [cytosol] <-> DNA-processing-cost Dark c [defaultCompartment] + DATP_Dark [cytosol]. dAMP_Dark_biomass, no gene assigned.
- PPI_Dark [cytosol] + x_dCMP_Dark [defaultCompartment] <-> DNA-processing-cost Dark c [defaultCompartment] + DCTP_Dark [cytosol]. dCMP_Dark_biomass, no gene assigned.
- x_dGMP_Dark [defaultCompartment] + PPI_Dark [cytosol] <-> DNA-processing-cost Dark c [defaultCompartment] + DGTP_Dark [cytosol]. dGMP_Dark_biomass, no gene assigned.
- DGTP_Dark [cytosol] + CPD-12377 Dark c [defaultCompartment] -> 2 PROTON_Dark [cytosol] + CPD0-1905 Dark c [defaultCompartment]. RXN-11410 Dark c, no gene assigned.
- 2 PROTON_Dark [cytosol] + 2-KETOGLUTARATE Dark c [defaultCompartment] + ISOCHORISMATE_Dark [cytosol] -> CPD-9924 Dark c [defaultCompartment] + CARBON-DIOXIDE Dark c [defaultCompartment]. 2.5.1.64-RXN Dark c, no gene assigned.
- CPD-9924 Dark c [defaultCompartment] -> PROTON_Dark [cytosol] + CPD-9923 Dark c [defaultCompartment] + PYRUVATE_Dark [cytosol]. RXN-9310 Dark c, no gene assigned.
- PROTON_Dark [cytosol] + PHOSPHORYL-CHOLINE Dark c [defaultCompartment] + CTP_Dark [cytosol] -> PPI_Dark [cytosol] + CDP-CHOLINE Dark c [defaultCompartment]. 2.7.7.15-RXN Dark c, no gene assigned.
- x_dTMP_Dark [defaultCompartment] + PPI_Dark [cytosol] <-> DNA-processing-cost Dark c [defaultCompartment] + TTP_Dark [cytosol]. dTMP_Dark_biomass, no gene assigned.
- CDP-CHOLINE Dark c [defaultCompartment] + WATER_Dark [cytosol] -> 2 PROTON_Dark [cytosol] + PHOSPHORYL-CHOLINE Dark c [defaultCompartment] + CMP_Dark [cytosol]. RXN-9614 Dark c, no gene assigned.
- PROTON_Dark [cytosol] + GTP_Dark [cytosol] + CPD-488 Dark c [defaultCompartment] -> GUANOSINE_DIPHOSPHATE_FUCOSE_Dark [cytosol] + PPI_Dark [cytosol]. 2.7.7.30-RXN Dark c, no gene assigned.
- PROTON_Dark [cytosol] + GLC-1-P Dark c [defaultCompartment] + GTP_Dark [cytosol] -> GDP-D-GLUCOSE Dark c [defaultCompartment] + PPI_Dark [cytosol]. 2.7.7.34-RXN Dark c, no gene assigned.
- GDP-D-GLUCOSE Dark c [defaultCompartment] -> GDP_Dark [cytosol] + CELLULOSE_Dark [cytosol]. CELLULOSE-SYNTHASE-GDP-FORMING-RXN Dark c, no gene assigned.
- x_Cellulose_Dark [defaultCompartment] <-> CELLULOSE_Dark [cytosol]. Cellulose_Dark_biomass, no gene assigned.
- GDP-D-GLUCOSE Dark c [defaultCompartment] + Pi_Dark [cytosol] -> PROTON_Dark [cytosol] + GDP_Dark [cytosol] + GLC-1-P Dark c [defaultCompartment]. RXN-10786 Dark c, no gene assigned.
- PROTON_Dark [cytosol] + CPD-406 Dark c [defaultCompartment] + CTP_Dark [cytosol] -> CDP-N-METHYLETHANOLAMIN Dark c [defaultCompartment] + PPI_Dark [cytosol]. 2.7.7.57-RXN Dark c, no gene assigned.
- PROTON_Dark [cytosol] + 1-CARBOXYVINYL-CARBOXYPHOSPHONATE Dark c [defaultCompartment] -> CARBON-DIOXIDE Dark c [defaultCompartment] + 3-HYDROHYDROXYPHOSPHORYLPYRUVATE Dark c [defaultCompartment]. 2.7.8.23-RXN Dark c, no gene assigned.
- H2CO3_Dark [cytosol] <-> CARBON-DIOXIDE Dark c [defaultCompartment] + WATER_Dark [cytosol]. CARBODEHYDRAT-RXN Dark c, no gene assigned.
- 2-KETO-ISOVALERATE Dark c [defaultCompartment] + WATER_Dark [cytosol] + METHYLENE-THF Dark c [defaultCompartment] -> 2-DEHYDROPANTOATE Dark c [defaultCompartment] + THF_Dark [cytosol]. 3-CH3-2-OXOBUTANOATE-OH-CH3-XFER-RXN Dark c, no gene assigned.
- SER_Dark [cytosol] + THF_Dark [cytosol] <-> METHYLENE-THF Dark c [defaultCompartment] + GLY_Dark [cytosol] + WATER_Dark [cytosol]. GLYOHMETRANS-RXN Dark c, no gene assigned.
- ATP_Dark [cytosol] + L-GAMMA-GLUTAMYLCYSTEINE Dark c [defaultCompartment] + GLY_Dark [cytosol] -> ADP_Dark [cytosol] + Pi_Dark [cytosol] + GLUTATHIONE_Dark [cytosol] + PROTON_Dark [cytosol]. GLUTATHIONE-SYN-RXN Dark c, no gene assigned.
- x_GLUTATHIONE_Dark [defaultCompartment] <-> GLUTATHIONE_Dark [cytosol]. GLUTATHIONE_Dark_biomass, no gene assigned.
- METHYL-GLYOXAL Dark c [defaultCompartment] + GLUTATHIONE_Dark [cytosol] -> S-LACTOYL-GLUTATHIONE Dark c [defaultCompartment]. GLYOXI-RXN Dark c, no gene assigned.
- S-LACTOYL-GLUTATHIONE Dark c [defaultCompartment] + WATER_Dark [cytosol] -> PROTON_Dark [cytosol] + D-LACTATE Dark c [defaultCompartment] + GLUTATHIONE_Dark [cytosol]. GLYOXII-RXN Dark c, no gene assigned.
- 1-CHLORO-24-DINITROBENZENE Dark c [defaultCompartment] + GLUTATHIONE_Dark [cytosol] -> PROTON_Dark [cytosol] + S-24-DINITROPHENYLGLUTATHIONE Dark c [defaultCompartment] + CL- Dark c [defaultCompartment]. GST-RXN Dark c, no gene assigned.
- 2-KETOGLUTARATE Dark m [defaultCompartment] + PROTON_Dark [cytosol] + CIS-ACONITATE Dark c [defaultCompartment] <-> 2-KETOGLUTARATE Dark c [defaultCompartment] + PROTON_Dark [mitochondrion] + CIS-ACONITATE Dark m [defaultCompartment]. 2KG ACONITATE Dark mc, no gene assigned.
- 2 Cytochromes-C-Oxidized Dark m [defaultCompartment] + UBIQUINOL_Dark [mitochondrion] + 2 PROTON_Dark [mitochondrion] -> 4 Pumped-PROTON Dark m [defaultCompartment] + UBIQUINONE_Dark [mitochondrion] + 2 Cytochromes-C-Reduced Dark m [defaultCompartment]. 1.10.2.2-RXN Dark m, no gene assigned.
- OXYGEN-MOLECULE Dark m [defaultCompartment] + 4 Cytochromes-C-Reduced Dark m [defaultCompartment] + 8 PROTON_Dark [mitochondrion] -> 4 Pumped-PROTON Dark m [defaultCompartment] + 2 WATER_Dark [mitochondrion] + 4 Cytochromes-C-Oxidized Dark m [defaultCompartment]. CYTOCHROME-C-OXIDASE-RXN Dark m, no gene assigned.
- WATER_Dark [mitochondrion] + CPD-12173 Dark m [defaultCompartment] -> CO-A Dark m [defaultCompartment] + CPD-12175 Dark m [defaultCompartment] + PROTON_Dark [mitochondrion]. 3-HYDROXYISOBUTYRYL-COA-HYDROLASE-RXN Dark m, no gene assigned.
- 2-KETOGLUTARATE Dark m [defaultCompartment] + PROTON_Dark [cytosol] + CIT_Dark [cytosol] <-> 2-KETOGLUTARATE Dark c [defaultCompartment] + CIT_Dark [mitochondrion] + PROTON_Dark [mitochondrion]. 2KG CIT Dark mc, no gene assigned.
- CIT_Dark [mitochondrion] <-> WATER_Dark [mitochondrion] + CIS-ACONITATE Dark m [defaultCompartment]. ACONITATEDEHYDR-RXN Dark m, no gene assigned.
- WATER_Dark [mitochondrion] + ACETYL-COA Dark m [defaultCompartment] -> CO-A Dark m [defaultCompartment] + PROTON_Dark [mitochondrion] + ACET_Dark [mitochondrion]. ACETYL-COA-HYDROLASE-RXN Dark m, no gene assigned.
- ACET_Dark [mitochondrion] <-> ACET_Dark [cytosol]. ACET_Dark_mc, no gene assigned.
- ACET_Dark [compartment p] <-> ACET_Dark [cytosol]. ACET_Dark_pc, no gene assigned.
- ACET_Dark [compartment x] <-> ACET_Dark [cytosol]. ACET_Dark_xc, no gene assigned.
- 2-KETOGLUTARATE Dark m [defaultCompartment] + PROTON_Dark [cytosol] + THREO-DS-ISO-CITRATE Dark c [defaultCompartment] <-> 2-KETOGLUTARATE Dark c [defaultCompartment] + THREO-DS-ISO-CITRATE Dark m [defaultCompartment] + PROTON_Dark [mitochondrion]. 2KG ISOCITRATE Dark mc, no gene assigned.
- NADPH_Dark [mitochondrion] + OXIDIZED-GLUTATHIONE Dark m [defaultCompartment] + PROTON_Dark [mitochondrion] -> 2 GLUTATHIONE_Dark [mitochondrion] + NADP_Dark [mitochondrion]. GLUTATHIONE-REDUCT-NADPH-RXN Dark m, no gene assigned.
- 2 GLUTATHIONE_Dark [mitochondrion] + L-DEHYDRO-ASCORBATE Dark m [defaultCompartment] -> ASCORBATE_Dark [mitochondrion] + OXIDIZED-GLUTATHIONE Dark m [defaultCompartment]. 1.8.5.1-RXN Dark m, no gene assigned.
- ASCORBATE_Dark [mitochondrion] + CPD-330 Dark c [defaultCompartment] <-> CPD-330 Dark m [defaultCompartment] + ASCORBATE_Dark [cytosol]. ASCORBATE CPD-330 Dark mc, no gene assigned.
- x_ASCORBATE_Dark [defaultCompartment] <-> ASCORBATE_Dark [cytosol]. ASCORBATE_Dark_biomass, no gene assigned.
- ASCORBATE_Dark [cytosol] + DOPAMINE_Dark [cytosol] + OXYGEN-MOLECULE Dark c [defaultCompartment] -> WATER_Dark [cytosol] + L-DEHYDRO-ASCORBATE Dark c [defaultCompartment] + PROTON_Dark [cytosol] + NOREPINEPHRINE_Dark [cytosol]. DOPAMINE-BETA-MONOOXYGENASE-RXN Dark c, no gene assigned.
- PROTON_Dark [cytosol] + CPD-603 Dark c [defaultCompartment] + WATER_Dark [cytosol] -> ASN_Dark [cytosol]. 3-CYANOALANINE-HYDRATASE-RXN Dark c, no gene assigned.
- WATER_Dark [cytosol] + ASN_Dark [cytosol] -> PROTON_Dark [cytosol] + AMMONIA_Dark [cytosol] + L-ASPARTATE Dark c [defaultCompartment]. ASPARAGHYD-RXN Dark c, no gene assigned.
- ATP_Dark [cytosol] + AMMONIA_Dark [cytosol] + XANTHOSINE-5-PHOSPHATE Dark c [defaultCompartment] -> GMP_Dark [cytosol] + AMP_Dark [cytosol] + PROTON_Dark [cytosol] + PPI_Dark [cytosol]. GMP-SYN-NH3-RXN Dark c, no gene assigned.
- PROTON_Dark [cytosol] + INDOLE_PYRUVATE_Dark [cytosol] -> CARBON-DIOXIDE Dark c [defaultCompartment] + INDOLE_ACETALDEHYDE_Dark [cytosol]. 4.1.1.74-RXN Dark c, no gene assigned.
- INDOLE_ACETALDEHYDE_Dark [cytosol] + WATER_Dark [cytosol] + OXYGEN-MOLECULE Dark c [defaultCompartment] -> PROTON_Dark [cytosol] + HYDROGEN-PEROXIDE Dark c [defaultCompartment] + INDOLE_ACETATE_AUXIN_Dark [cytosol]. INDOLE-3-ACETALDEHYDE-OXIDASE-RXN Dark c, no gene assigned.
- UDP-GLUCOSE Dark c [defaultCompartment] + INDOLE_ACETATE_AUXIN_Dark [cytosol] -> CPD-1102 Dark c [defaultCompartment] + UDP_Dark [cytosol]. 2.4.1.121-RXN Dark c, no gene assigned.
- PROTON_Dark [cytosol] + UDP_Dark [cytosol] + CPD-1825 Dark c [defaultCompartment] -> UDP-L-ARABINOSE Dark c [defaultCompartment] + Pi_Dark [cytosol]. RXN-7381 Dark c, no gene assigned.
- OXALACETIC_ACID_Dark [mitochondrion] + Pi_Dark [cytosol] <-> Pi_Dark [mitochondrion] + OXALACETIC_ACID_Dark [cytosol]. OAA_Pi_Dark_mc, no gene assigned.
- OXALACETIC_ACID_Dark [cytosol] + 2-KETOGLUTARATE Dark m [defaultCompartment] <-> 2-KETOGLUTARATE Dark c [defaultCompartment] + OXALACETIC_ACID_Dark [mitochondrion]. 2KG OAA Dark mc, no gene assigned.
- L-ASPARTATE Dark m [defaultCompartment] + 2-KETOGLUTARATE Dark m [defaultCompartment] <-> OXALACETIC_ACID_Dark [mitochondrion] + GLT_Dark [mitochondrion]. ASPAMINOTRANS-RXN Dark m, no gene assigned.
- 2-KETOGLUTARATE Dark m [defaultCompartment] + L-ALPHA-ALANINE Dark m [defaultCompartment] <-> GLT_Dark [mitochondrion] + PYRUVATE_Dark [mitochondrion]. ALANINE-AMINOTRANSFERASE-RXN Dark m, no gene assigned.
- ILE_Dark [mitochondrion] + 2-KETOGLUTARATE Dark m [defaultCompartment] <-> GLT_Dark [mitochondrion] + 2-KETO-3-METHYL-VALERATE Dark m [defaultCompartment]. BRANCHED-CHAINAMINOTRANSFERILEU-RXN Dark m, no gene assigned.
- 2-KETOGLUTARATE Dark m [defaultCompartment] + LEU_Dark [mitochondrion] <-> GLT_Dark [mitochondrion] + 2K-4CH3-PENTANOATE Dark m [defaultCompartment]. BRANCHED-CHAINAMINOTRANSFERLEU-RXN Dark m, no gene assigned.
- VAL_Dark [mitochondrion] + 2-KETOGLUTARATE Dark m [defaultCompartment] <-> GLT_Dark [mitochondrion] + 2-KETO-ISOVALERATE Dark m [defaultCompartment]. BRANCHED-CHAINAMINOTRANSFERVAL-RXN Dark m, no gene assigned.
- 7-8-DIHYDROPTEROATE Dark m [defaultCompartment] + GLT_Dark [mitochondrion] + ATP_Dark [mitochondrion] -> Pi_Dark [mitochondrion] + DIHYDROFOLATE_Dark [mitochondrion] + ADP_Dark [mitochondrion] + PROTON_Dark [mitochondrion]. DIHYDROFOLATESYNTH-RXN Dark m, no gene assigned.
- 10 Pumped-PROTON Dark m [defaultCompartment] + 3 Pi_Dark [mitochondrion] + 3 ADP_Dark [mitochondrion] -> 3 WATER_Dark [mitochondrion] + 3 ATP_Dark [mitochondrion] + 7 PROTON_Dark [mitochondrion]. Mitochondrial_ATP_Synthase_Dark_m, no gene assigned.
- FORMATE_Dark [mitochondrion] + ATP_Dark [mitochondrion] + THF_Dark [mitochondrion] -> Pi_Dark [mitochondrion] + 10-FORMYL-THF Dark m [defaultCompartment] + ADP_Dark [mitochondrion]. FORMATETHFLIG-RXN Dark m, no gene assigned.
- SUC-COA Dark m [defaultCompartment] + Pi_Dark [mitochondrion] + ADP_Dark [mitochondrion] -> CO-A Dark m [defaultCompartment] + ATP_Dark [mitochondrion] + SUC_Dark [mitochondrion]. SUCCCOASYN-RXN Dark m, no gene assigned.
- AMINO-OH-HYDROXYMETHYL-DIHYDROPTERIDINE Dark m [defaultCompartment] + ATP_Dark [mitochondrion] -> AMP_Dark [mitochondrion] + DIHYDROPTERIN-CH2OH-PP Dark m [defaultCompartment] + PROTON_Dark [mitochondrion]. H2PTERIDINEPYROPHOSPHOKIN-RXN Dark m, no gene assigned.
- WATER_Dark [mitochondrion] + PPI_Dark [mitochondrion] + PROTON_Dark [mitochondrion] <-> 2 Pi_Dark [mitochondrion] + 2 Pumped-PROTON Dark m [defaultCompartment]. H+ PPiase Dark m, no gene assigned.
- CARBAMOYL-P Dark m [defaultCompartment] + L-ORNITHINE Dark m [defaultCompartment] <-> Pi_Dark [mitochondrion] + L-CITRULLINE Dark m [defaultCompartment] + PROTON_Dark [mitochondrion]. ORNCARBAMTRANSFER-RXN Dark m, no gene assigned.
- ISOVALERYL-COA Dark m [defaultCompartment] + FAD_Dark [mitochondrion] + PROTON_Dark [mitochondrion] -> FADH2_Dark [mitochondrion] + 3-METHYL-CROTONYL-COA Dark m [defaultCompartment]. ISOVALERYL-COA-FAD-RXN Dark m, no gene assigned.
- 3-METHYL-CROTONYL-COA Dark m [defaultCompartment] + ATP_Dark [mitochondrion] + HCO3_Dark [mitochondrion] -> Pi_Dark [mitochondrion] + TRANS-3-METHYL-GLUTACONYL-COA Dark m [defaultCompartment] + PROTON_Dark [mitochondrion] + ADP_Dark [mitochondrion]. METHYLCROTONYL-COA-CARBOXYLASE-RXN Dark m, no gene assigned.
- HYDROGEN-PEROXIDE Dark m [defaultCompartment] + ASCORBATE_Dark [mitochondrion] + PROTON_Dark [mitochondrion] -> 2 WATER_Dark [mitochondrion] + L-DEHYDRO-ASCORBATE Dark m [defaultCompartment]. L-ASCORBATE-PEROXIDASE-RXN Dark m, no gene assigned.
- WATER_Dark [mitochondrion] + CIS-ACONITATE Dark m [defaultCompartment] <-> THREO-DS-ISO-CITRATE Dark m [defaultCompartment]. ACONITATEHYDR-RXN Dark m, no gene assigned.
- CIT_Dark [mitochondrion] + THREO-DS-ISO-CITRATE Dark c [defaultCompartment] <-> CIT_Dark [cytosol] + THREO-DS-ISO-CITRATE Dark m [defaultCompartment]. CIT_ISOCITRATE_Dark_mc, no gene assigned.
- CIT_Dark [cytosol] <-> CIS-ACONITATE Dark c [defaultCompartment] + WATER_Dark [cytosol]. ACONITATEDEHYDR-RXN Dark c, no gene assigned.
- 3-SULFINYL-PYRUVATE Dark c [defaultCompartment] + WATER_Dark [cytosol] -> PROTON_Dark [cytosol] + SO3_Dark [cytosol] + PYRUVATE_Dark [cytosol]. 3-SULFINYL-PYRUVATE-SPON-RXN Dark c, no gene assigned.
- PROTON_Dark [cytosol] + P-HYDROXY-PHENYLPYRUVATE Dark c [defaultCompartment] -> CARBON-DIOXIDE Dark c [defaultCompartment] + HYDRPHENYLAC-CPD Dark c [defaultCompartment]. 4.1.1.80-RXN Dark c, no gene assigned.
- PROTON_Dark [cytosol] + HYDRPHENYLAC-CPD Dark c [defaultCompartment] + NADH_Dark [cytosol] -> NAD_Dark [cytosol] + CPD3O-4151 Dark c [defaultCompartment]. RXN3O-4113 Dark c, no gene assigned.
- NAD_Dark [cytosol] + BENZYL-ALCOHOL Dark c [defaultCompartment] -> PROTON_Dark [cytosol] + BENZALDEHYDE_Dark [cytosol] + NADH_Dark [cytosol]. BENZYL-ALC-DEHYDROGENASE-RXN Dark c, no gene assigned.
- WATER_Dark [cytosol] + BENZALDEHYDE_Dark [cytosol] + OXYGEN-MOLECULE Dark c [defaultCompartment] -> BENZOATE_Dark [cytosol] + PROTON_Dark [cytosol] + HYDROGEN-PEROXIDE Dark c [defaultCompartment]. RXN-8088 Dark c, no gene assigned.
- ATP_Dark [cytosol] + CO-A Dark c [defaultCompartment] + BENZOATE_Dark [cytosol] -> AMP_Dark [cytosol] + BENZOYLCOA_Dark [cytosol] + PPI_Dark [cytosol]. BENZOATE--COA-LIGASE-RXN Dark c, no gene assigned.
- BENZOYLCOA_Dark [cytosol] + ANTHRANILATE_Dark [cytosol] -> CO-A Dark c [defaultCompartment] + CPD-423 Dark c [defaultCompartment]. ANTHRANILATE-N-BENZOYLTRANSFERASE-RXN Dark c, no gene assigned.
- ATP_Dark [cytosol] + CO-A Dark c [defaultCompartment] + FERULIC-ACID Dark c [defaultCompartment] -> AMP_Dark [cytosol] + FERULOYL-COA Dark c [defaultCompartment] + PPI_Dark [cytosol]. 6.2.1.34-RXN Dark c, no gene assigned.
- NADPH_Dark [cytosol] + PROTON_Dark [cytosol] + FERULOYL-COA Dark c [defaultCompartment] -> NADP_Dark [cytosol] + CONIFERYL-ALDEHYDE Dark c [defaultCompartment] + CO-A Dark c [defaultCompartment]. RXN-1106 Dark c, no gene assigned.
- WATER_Dark [cytosol] + NADP_Dark [cytosol] + x_NADPHWorkc_Dark [defaultCompartment] <-> NADPH_Dark [cytosol] + PROTON_Dark [cytosol] + 0.5 OXYGEN-MOLECULE Dark c [defaultCompartment]. NADPHoxc_Dark_tx, no gene assigned.
- NADPH_Dark [cytosol] + PROTON_Dark [cytosol] + L-GLUTAMATE-5-P Dark c [defaultCompartment] -> NADP_Dark [cytosol] + Pi_Dark [cytosol] + L-GLUTAMATE GAMMA-SEMIALDEHYDE Dark c [defaultCompartment]. GLUTSEMIALDEHYDROG-RXN Dark c, no gene assigned.
- x_NADP_Dark [defaultCompartment] <-> NADP_Dark [cytosol]. NADP_Dark_biomass, no gene assigned.
- CPD-715 Dark c [defaultCompartment] + NADP_Dark [cytosol] + PROTON_Dark [cytosol] + OXYGEN-MOLECULE Dark c [defaultCompartment] -> WATER_Dark [cytosol] + NADPH_Dark [cytosol] + CPD-716 Dark c [defaultCompartment]. RXN-11536 Dark c, no gene assigned.
- PROTON_Dark [cytosol] + OH-PYR Dark c [defaultCompartment] + NADPH_Dark [cytosol] -> GLYCERATE_Dark [cytosol] + NADP_Dark [cytosol]. HYDROXYPYRUVATE-REDUCTASE-RXN-(NADP) Dark c, no gene assigned.
- GLYCERATE_Dark [compartment p] <-> GLYCERATE_Dark [cytosol]. GLYCERATE_Dark_pc, no gene assigned.
- GLYCERATE_Dark [compartment x] <-> GLYCERATE_Dark [cytosol]. Glycerate_Dark_xc, no gene assigned.
- NAD_Dark [cytosol] + GLYCERATE_Dark [cytosol] -> 2 PROTON_Dark [cytosol] + TARTRONATE-S-ALD Dark c [defaultCompartment] + NADH_Dark [cytosol]. TSA-REDUCT-RXN-(NAD) Dark c, no gene assigned.
- PROTON_Dark [cytosol] + PYRUVATE_Dark [cytosol] + NADH_Dark [cytosol] -> NAD_Dark [cytosol] + L-LACTATE Dark c [defaultCompartment]. L-LACTATE-DEHYDROGENASE-RXN Dark c, no gene assigned.
- NAD_Dark [cytosol] + 3-OH-BENZYL-ALCOHOL Dark c [defaultCompartment] -> PROTON_Dark [cytosol] + 3-OH-BENZALDEHYDE Dark c [defaultCompartment] + NADH_Dark [cytosol]. BENZYL-ALCOHOL-DEHYDROGENASE-RXN Dark c, no gene assigned.
- 2 CPD-10494 Dark c [defaultCompartment] + NADH_Dark [cytosol] -> PROTON_Dark [cytosol] + NAD_Dark [cytosol] + 2 CPD-10495 Dark c [defaultCompartment]. LEGHEMOGLOBIN-REDUCTASE-RXN-(NAD) Dark c, no gene assigned.
- NAD_Dark [cytosol] + CPD-358 Dark c [defaultCompartment] -> PROTON_Dark [cytosol] + METHYL-GLYOXAL Dark c [defaultCompartment] + NADH_Dark [cytosol]. D-LACTALDEHYDE-DEHYDROGENASE-RXN Dark c, no gene assigned.
- 2 PROTON_Dark [cytosol] + L-DELTA1-PYRROLINE 5-CARBOXYLATE Dark c [defaultCompartment] + NADH_Dark [cytosol] -> NAD_Dark [cytosol] + PRO_Dark [cytosol]. PYRROLINECARBREDUCT-RXN-(NAD) Dark c, no gene assigned.
- NAD_Dark [cytosol] + CPD-352 Dark c [defaultCompartment] -> PROTON_Dark [cytosol] + ESTRONE_Dark [cytosol] + NADH_Dark [cytosol]. ESTRADIOL-17-BETA-DEHYDROGENASE-RXN-(NAD) Dark c, no gene assigned.
- PROTON_Dark [cytosol] + OXYGEN-MOLECULE Dark c [defaultCompartment] + NADH_Dark [cytosol] -> NAD_Dark [cytosol] + HYDROGEN-PEROXIDE Dark c [defaultCompartment]. RXN-10745-(NAD) Dark c, no gene assigned.
- NAD_Dark [cytosol] + GLC_Dark [cytosol] -> PROTON_Dark [cytosol] + GLC-D-LACTONE Dark c [defaultCompartment] + NADH_Dark [cytosol]. GLUCOSE-1-DEHYDROGENASE-RXN-(NAD) Dark c, no gene assigned.
- PROTON_Dark [cytosol] + 5-HYDROXYINDOLE ACETALDEHYDE Dark c [defaultCompartment] + NADH_Dark [cytosol] -> NAD_Dark [cytosol] + CPD-11671 Dark c [defaultCompartment]. RXN-10781 Dark c, no gene assigned.
- NAD_Dark [cytosol] + HYDROGEN-MOLECULE Dark c [defaultCompartment] -> PROTON_Dark [cytosol] + NADH_Dark [cytosol]. HYDROGEN-DEHYDROGENASE-RXN Dark c, no gene assigned.
- PROTON_Dark [cytosol] + DIHYDROXYPHENYLGLYCOLALDEHYDE_Dark [cytosol] + NADH_Dark [cytosol] -> NAD_Dark [cytosol] + CPD-11878 Dark c [defaultCompartment]. RXN-10911 Dark c, no gene assigned.
- NAD_Dark [cytosol] + 4-HYDROXYPHENYLLACTATE Dark c [defaultCompartment] -> PROTON_Dark [cytosol] + P-HYDROXY-PHENYLPYRUVATE Dark c [defaultCompartment] + NADH_Dark [cytosol]. HYDROXYPHENYLPYRUVATE-REDUCTASE-RXN Dark c, no gene assigned.
- NAD_Dark [cytosol] + CPD-11497 Dark c [defaultCompartment] <-> PROTON_Dark [cytosol] + CPD-11876 Dark c [defaultCompartment] + NADH_Dark [cytosol]. RXN-10915 Dark c, no gene assigned.
- FERRICYTOCHROME-B5 Dark c [defaultCompartment] + 5-ALPHA-CHOLESTA-724-DIEN-3-BETA-OL Dark c [defaultCompartment] + OXYGEN-MOLECULE Dark c [defaultCompartment] + NADH_Dark [cytosol] -> WATER_Dark [cytosol] + FERROCYTOCHROME-B5 Dark c [defaultCompartment] + CPD-8646 Dark c [defaultCompartment] + NAD_Dark [cytosol]. RXN-11887 Dark c, no gene assigned.
- PYRROLINE-HYDROXY-CARBOXYLATE Dark c [defaultCompartment] + NAD_Dark [cytosol] + 2 WATER_Dark [cytosol] -> L-ERYTHRO-4-HYDROXY-GLUTAMATE Dark c [defaultCompartment] + PROTON_Dark [cytosol] + NADH_Dark [cytosol]. HYDROXYPYRROLINEDEH-RXN Dark c, no gene assigned.
- CPD-12865 Dark c [defaultCompartment] + FERRICYTOCHROME-B5 Dark c [defaultCompartment] + OXYGEN-MOLECULE Dark c [defaultCompartment] + NADH_Dark [cytosol] -> CPD-12866 Dark c [defaultCompartment] + 2 WATER_Dark [cytosol] + FERROCYTOCHROME-B5 Dark c [defaultCompartment] + NAD_Dark [cytosol]. RXN-11925 Dark c, no gene assigned.
- NAD_Dark [cytosol] + WATER_Dark [cytosol] + IMP_Dark [cytosol] -> PROTON_Dark [cytosol] + XANTHOSINE-5-PHOSPHATE Dark c [defaultCompartment] + NADH_Dark [cytosol]. IMP-DEHYDROG-RXN Dark c, no gene assigned.
- FERRICYTOCHROME-B5 Dark c [defaultCompartment] + CPD-696 Dark c [defaultCompartment] + OXYGEN-MOLECULE Dark c [defaultCompartment] + NADH_Dark [cytosol] -> CPD-12865 Dark c [defaultCompartment] + WATER_Dark [cytosol] + FERROCYTOCHROME-B5 Dark c [defaultCompartment] + NAD_Dark [cytosol]. RXN-11926 Dark c, no gene assigned.
- NAD_Dark [cytosol] + CPD-369 Dark c [defaultCompartment] -> PROTON_Dark [cytosol] + CPD-9569 Dark c [defaultCompartment] + NADH_Dark [cytosol]. L-IDITOL-2-DEHYDROGENASE-RXN Dark c, no gene assigned.
- CPD-12866 Dark c [defaultCompartment] + FERRICYTOCHROME-B5 Dark c [defaultCompartment] + OXYGEN-MOLECULE Dark c [defaultCompartment] + NADH_Dark [cytosol] -> WATER_Dark [cytosol] + FERROCYTOCHROME-B5 Dark c [defaultCompartment] + NAD_Dark [cytosol] + CPD-12867 Dark c [defaultCompartment]. RXN-11927 Dark c, no gene assigned.
- LACTALD_Dark [cytosol] + NAD_Dark [cytosol] + WATER_Dark [cytosol] -> L-LACTATE Dark c [defaultCompartment] + 2 PROTON_Dark [cytosol] + NADH_Dark [cytosol]. LACTALDDEHYDROG-RXN Dark c, no gene assigned.
- FERRICYTOCHROME-B5 Dark c [defaultCompartment] + CPD-4101 Dark c [defaultCompartment] + OXYGEN-MOLECULE Dark c [defaultCompartment] + NADH_Dark [cytosol] -> WATER_Dark [cytosol] + FERROCYTOCHROME-B5 Dark c [defaultCompartment] + NAD_Dark [cytosol] + CPD-12907 Dark c [defaultCompartment]. RXN-11930 Dark c, no gene assigned.
- NAD_Dark [cytosol] + MYO-INOSITOL Dark c [defaultCompartment] -> PROTON_Dark [cytosol] + CPD-365 Dark c [defaultCompartment] + NADH_Dark [cytosol]. MYO-INOSITOL-2-DEHYDROGENASE-RXN Dark c, no gene assigned.
- CPD-12907 Dark c [defaultCompartment] + FERRICYTOCHROME-B5 Dark c [defaultCompartment] + OXYGEN-MOLECULE Dark c [defaultCompartment] + NADH_Dark [cytosol] -> 2 WATER_Dark [cytosol] + FERROCYTOCHROME-B5 Dark c [defaultCompartment] + NAD_Dark [cytosol] + CPD-12908 Dark c [defaultCompartment]. RXN-11931 Dark c, no gene assigned.
- x_NAD_Dark [defaultCompartment] <-> NAD_Dark [cytosol]. NAD_Dark_biomass, no gene assigned.
- NAD_Dark [cytosol] + PYRIDOXAL_Dark [cytosol] -> PROTON_Dark [cytosol] + CPD-375 Dark c [defaultCompartment] + NADH_Dark [cytosol]. PYRIDOXAL-4-DEHYDROGENASE-RXN Dark c, no gene assigned.
- FERRICYTOCHROME-B5 Dark c [defaultCompartment] + CPD-12908 Dark c [defaultCompartment] + OXYGEN-MOLECULE Dark c [defaultCompartment] + NADH_Dark [cytosol] -> CPD-12909 Dark c [defaultCompartment] + WATER_Dark [cytosol] + FERROCYTOCHROME-B5 Dark c [defaultCompartment] + NAD_Dark [cytosol]. RXN-11932 Dark c, no gene assigned.
- NAD_Dark [cytosol] + WATER_Dark [cytosol] + CPD-371 Dark c [defaultCompartment] -> CPD-195 Dark c [defaultCompartment] + 2 PROTON_Dark [cytosol] + NADH_Dark [cytosol]. R222-RXN Dark c, no gene assigned.
- CPD-4124 Dark c [defaultCompartment] + FERRICYTOCHROME-B5 Dark c [defaultCompartment] + OXYGEN-MOLECULE Dark c [defaultCompartment] + NADH_Dark [cytosol] -> CPD-12911 Dark c [defaultCompartment] + WATER_Dark [cytosol] + FERROCYTOCHROME-B5 Dark c [defaultCompartment] + NAD_Dark [cytosol]. RXN-11935 Dark c, no gene assigned.
- NAD_Dark [cytosol] + CPD-863 Dark c [defaultCompartment] -> PROTON_Dark [cytosol] + CPD-864 Dark c [defaultCompartment] + NADH_Dark [cytosol]. R542-RXN Dark c, no gene assigned.
- CPD-12911 Dark c [defaultCompartment] + FERRICYTOCHROME-B5 Dark c [defaultCompartment] + OXYGEN-MOLECULE Dark c [defaultCompartment] + NADH_Dark [cytosol] -> 2 WATER_Dark [cytosol] + CPD-12912 Dark c [defaultCompartment] + FERROCYTOCHROME-B5 Dark c [defaultCompartment] + NAD_Dark [cytosol]. RXN-11936 Dark c, no gene assigned.
- NAD_Dark [cytosol] + CPD-13524 Dark c [defaultCompartment] -> PROTON_Dark [cytosol] + RETINAL_Dark [cytosol] + NADH_Dark [cytosol]. RETINOL-DEHYDROGENASE-RXN Dark c, no gene assigned.
- CPD-12912 Dark c [defaultCompartment] + FERRICYTOCHROME-B5 Dark c [defaultCompartment] + OXYGEN-MOLECULE Dark c [defaultCompartment] + NADH_Dark [cytosol] -> WATER_Dark [cytosol] + FERROCYTOCHROME-B5 Dark c [defaultCompartment] + CPD-12914 Dark c [defaultCompartment] + NAD_Dark [cytosol]. RXN-11937 Dark c, no gene assigned.
- NAD_Dark [cytosol] + WATER_Dark [cytosol] + IMIDAZOLE_ACETALDEHYDE_Dark [cytosol] -> 4-IMIDAZOLEACETATE Dark c [defaultCompartment] + 2 PROTON_Dark [cytosol] + NADH_Dark [cytosol]. RXN-10089 Dark c, no gene assigned.
- CYCLOARTENOL_Dark [cytosol] + FERRICYTOCHROME-B5 Dark c [defaultCompartment] + OXYGEN-MOLECULE Dark c [defaultCompartment] + NADH_Dark [cytosol] -> WATER_Dark [cytosol] + FERROCYTOCHROME-B5 Dark c [defaultCompartment] + NAD_Dark [cytosol] + CPD-12916 Dark c [defaultCompartment]. RXN-11946 Dark c, no gene assigned.
- NAD_Dark [cytosol] + CPD-11519 Dark c [defaultCompartment] -> PROTON_Dark [cytosol] + CPD-11520 Dark c [defaultCompartment] + NADH_Dark [cytosol]. RXN-10698 Dark c, no gene assigned.
- FERRICYTOCHROME-B5 Dark c [defaultCompartment] + CPD-12916 Dark c [defaultCompartment] + OXYGEN-MOLECULE Dark c [defaultCompartment] + NADH_Dark [cytosol] -> 2 WATER_Dark [cytosol] + CPD-12918 Dark c [defaultCompartment] + FERROCYTOCHROME-B5 Dark c [defaultCompartment] + NAD_Dark [cytosol]. RXN-11947 Dark c, no gene assigned.
- NAD_Dark [cytosol] + CPD-11523 Dark c [defaultCompartment] -> PROTON_Dark [cytosol] + CPD-11524 Dark c [defaultCompartment] + NADH_Dark [cytosol]. RXN-10702 Dark c, no gene assigned.
- CPD-12918 Dark c [defaultCompartment] + FERRICYTOCHROME-B5 Dark c [defaultCompartment] + OXYGEN-MOLECULE Dark c [defaultCompartment] + NADH_Dark [cytosol] -> WATER_Dark [cytosol] + FERROCYTOCHROME-B5 Dark c [defaultCompartment] + NAD_Dark [cytosol] + CPD-12919 Dark c [defaultCompartment]. RXN-11948 Dark c, no gene assigned.
- NAD_Dark [cytosol] + CPD-11527 Dark c [defaultCompartment] -> PROTON_Dark [cytosol] + CPD-11528 Dark c [defaultCompartment] + NADH_Dark [cytosol]. RXN-10703 Dark c, no gene assigned.
- CPD-12860 Dark c [defaultCompartment] + FERRICYTOCHROME-B5 Dark c [defaultCompartment] + OXYGEN-MOLECULE Dark c [defaultCompartment] + NADH_Dark [cytosol] -> WATER_Dark [cytosol] + CPD-12917 Dark c [defaultCompartment] + FERROCYTOCHROME-B5 Dark c [defaultCompartment] + NAD_Dark [cytosol]. RXN-11956 Dark c, no gene assigned.
- NAD_Dark [cytosol] + WATER_Dark [cytosol] + 5-HYDROXYINDOLE ACETALDEHYDE Dark c [defaultCompartment] -> 2 PROTON_Dark [cytosol] + 5-HYDROXYINDOLE ACETATE Dark c [defaultCompartment] + NADH_Dark [cytosol]. RXN-10780 Dark c, no gene assigned.
- CPD-12917 Dark c [defaultCompartment] + FERRICYTOCHROME-B5 Dark c [defaultCompartment] + OXYGEN-MOLECULE Dark c [defaultCompartment] + NADH_Dark [cytosol] -> CPD-12927 Dark c [defaultCompartment] + 2 WATER_Dark [cytosol] + FERROCYTOCHROME-B5 Dark c [defaultCompartment] + NAD_Dark [cytosol]. RXN-11957 Dark c, no gene assigned.
- NAD_Dark [cytosol] + WATER_Dark [cytosol] + DIHYDROXYPHENYLGLYCOLALDEHYDE_Dark [cytosol] -> CPD-11879 Dark c [defaultCompartment] + PROTON_Dark [cytosol] + NADH_Dark [cytosol]. RXN-10912 Dark c, no gene assigned.
- CPD-12927 Dark c [defaultCompartment] + FERRICYTOCHROME-B5 Dark c [defaultCompartment] + OXYGEN-MOLECULE Dark c [defaultCompartment] + NADH_Dark [cytosol] -> WATER_Dark [cytosol] + CPD-12928 Dark c [defaultCompartment] + FERROCYTOCHROME-B5 Dark c [defaultCompartment] + NAD_Dark [cytosol]. RXN-11958 Dark c, no gene assigned.
- NAD_Dark [cytosol] + WATER_Dark [cytosol] + CPD-11876 Dark c [defaultCompartment] -> VANILLYL_MANDELATE_Dark [cytosol] + 2 PROTON_Dark [cytosol] + NADH_Dark [cytosol]. RXN-10917 Dark c, no gene assigned.